6D02 (sirno/niche_expansion_data): PHAs Metabolism
Organism: an organism or community that the file does not name
14 reactions and 1 gene.
The model file names no subsystems; reactions are grouped by the subsystem or pathway that their identifiers have in BiGG, VMH, KEGG or MetaCyc, so a group may be only a fragment of its pathway.

reaction | equation | compartment | EC | gene rule | PMID
DPHAPC100 | CoA + C10:0-Medium-chain length Polyhydroxyalkanoate. -> (R)-Hydroxydecanoyl-CoA + Medium-chain length Polyhydroxyalkanoate growing. | cytosol | - | - | -
PHAPC100 | (R)-Hydroxydecanoyl-CoA + Medium-chain length Polyhydroxyalkanoate growing. -> CoA + C10:0-Medium-chain length Polyhydroxyalkanoate. | cytosol | - | SEED_fig_226_8_peg_2351 | -
PHAPC120 | (R)-3-Hydroxydodecanoyl-CoA + Medium-chain length Polyhydroxyalkanoate growing. -> CoA + C12:0-Medium-chain length Polyhydroxyalkanoate. | cytosol | - | SEED_fig_226_8_peg_2351 | -
DPHAPC120 | CoA + C12:0-Medium-chain length Polyhydroxyalkanoate. -> (R)-3-Hydroxydodecanoyl-CoA + Medium-chain length Polyhydroxyalkanoate growing. | cytosol | - | - | -
PHAPC121 | (R)-Hydroxydodecanoyl-5-en-CoA + Medium-chain length Polyhydroxyalkanoate growing. -> CoA + C12:1-Medium-chain length Polyhydroxyalkanoate. | cytosol | - | SEED_fig_226_8_peg_2351 | -
DPHAPC121 | CoA + C12:1-Medium-chain length Polyhydroxyalkanoate. -> (R)-Hydroxydodecanoyl-5-en-CoA + Medium-chain length Polyhydroxyalkanoate growing. | cytosol | - | - | -
PHAPC140 | (R)-3-hydroxytetradecanoyl-coa + Medium-chain length Polyhydroxyalkanoate growing. -> CoA + C14:0-Medium-chain length Polyhydroxyalkanoate. | cytosol | - | SEED_fig_226_8_peg_2351 | -
DPHAPC140 | CoA + C14:0-Medium-chain length Polyhydroxyalkanoate. -> (R)-3-hydroxytetradecanoyl-coa + Medium-chain length Polyhydroxyalkanoate growing. | cytosol | - | - | -
PHAPC141 | (R)-3-hydroxy-cis-myristol-7-eoyl-CoA + Medium-chain length Polyhydroxyalkanoate growing. -> CoA + C14:1-Medium-chain length Polyhydroxyalkanoate. | cytosol | - | SEED_fig_226_8_peg_2351 | -
DPHAPC141 | CoA + C14:1-Medium-chain length Polyhydroxyalkanoate. -> (R)-3-hydroxy-cis-myristol-7-eoyl-CoA + Medium-chain length Polyhydroxyalkanoate growing. | cytosol | - | - | -
PHAPC60 | (R)-Hydroxyhexanoyl-CoA + Medium-chain length Polyhydroxyalkanoate growing. -> CoA + C6:0-Medium-chain length Polyhydroxyalkanoate | cytosol | - | SEED_fig_226_8_peg_2351 | -
DPHAPC60 | CoA + C6:0-Medium-chain length Polyhydroxyalkanoate -> (R)-Hydroxyhexanoyl-CoA + Medium-chain length Polyhydroxyalkanoate growing. | cytosol | - | - | -
PHAPC80 | (R)-Hydroxyoctanoyl-CoA + Medium-chain length Polyhydroxyalkanoate growing. -> CoA + C8:0-Medium-chain length Polyhydroxyalkanoate. | cytosol | - | SEED_fig_226_8_peg_2351 | -
DPHAPC80 | CoA + C8:0-Medium-chain length Polyhydroxyalkanoate. -> (R)-Hydroxyoctanoyl-CoA + Medium-chain length Polyhydroxyalkanoate growing. | cytosol | - | - | -